Path2Models BMID000000140989: Galactose metabolism
Organism: Salmonella bongori (strain ATCC 43975 / DSM 13772 / NCTC 12419)
27 reactions and 33 genes.
The model assigns no subsystems; reactions are grouped by the KEGG pathway of their KEGG reaction, so a group may be only a fragment of its pathway. Arrows are two-way because the pipeline did not curate directions.

- alpha-D-glucose 6-phosphate(2-) ⇌ alpha-D-glucose 1-phosphate(2-) in the intracellular. alpha-D-Glucose 1-phosphate 1,6-phosphomutase (EC 5.4.2.10, 5.4.2.2, 5.4.2.5, 5.4.2.6, 5.4.2.8), encoded by pgm [SBG_0588] or MetaCyc_GJAH_599_MONOMER.
- H(+) + diphosphate(3-) + UDP-D-glucose(2-) ⇌ H(+) + UTP (3-) + alpha-D-glucose 1-phosphate(2-) in the intracellular. UTP:alpha-D-glucose-1-phosphate uridylyltransferase (EC 2.7.7.9), encoded by galU [SBG_1614] or galF [SBG_1916] or MetaCyc_GJAH_1623_MONOMER or MetaCyc_GJAH_1922_MONOMER.
- alpha-D-galactose 1-phosphate(2-) + UDP-D-glucose(2-) ⇌ alpha-D-glucose 1-phosphate(2-) + UDP-alpha-D-galactose in the intracellular. UDP-glucose:alpha-D-galactose-1-phosphate uridylyltransferase (EC 2.7.7.12), encoded by galT [SBG_0658] or MetaCyc_GJAH_672_MONOMER.
- UDP-D-glucose(2-) ⇌ UDP-alpha-D-galactose in the intracellular. UDP-glucose 4-epimerase (EC 5.1.3.2), encoded by galE [SBG_0659] or galE [SBG_1909] or MetaCyc_GJAH_673_MONOMER or MetaCyc_GJAH_1916_MONOMER.
- H(+) + diphosphate(3-) + UDP-alpha-D-galactose ⇌ H(+) + UTP (3-) + alpha-D-galactose 1-phosphate(2-) in the intracellular. UTP:alpha-D-galactose-1-phosphate uridylyltransferase (EC 2.7.7.10), encoded by galT [SBG_0658] or MetaCyc_GJAH_672_MONOMER.
- H(+) + alpha-D-galactose 1-phosphate(2-) + ADP ⇌ ATP + D-galactopyranose in the intracellular. ATP:D-galactose 1-phosphotransferase (EC 2.7.1.6), encoded by galK [SBG_0657].
- raffinose + D-galactopyranose ⇌ stachyose + H2O in the intracellular. R03634 (EC 3.2.1.22), encoded by melA [SBG_3739].
- melibiose + D-galactopyranose ⇌ manninotriose + H2O in the intracellular. R05549 (EC 3.2.1.22), encoded by melA [SBG_3739].
- H2O + raffinose ⇌ sucrose + D-galactopyranose in the intracellular. Raffinose galactohydrolase (EC 3.2.1.22), encoded by melA [SBG_3739].
- H2O + 3-beta-D-galactosyl-sn-glycerol ⇌ alditol + D-galactopyranose in the intracellular. Galactosylglycerol galactohydrolase (EC 3.2.1.22), encoded by melA [SBG_3739].
- H2O + Epimelibiose ⇌ D-mannopyranose + D-galactopyranose in the intracellular. Epimelibiose galactohydrolase (EC 3.2.1.22), encoded by melA [SBG_3739].
- H2O + 1-O-β-D-glucopyranosyl-D-mannitol ⇌ D-glucitol + D-galactopyranose in the intracellular. Melibiitol galactohydrolase (EC 3.2.1.22), encoded by melA [SBG_3739].
- H2O + alpha-D-galactosyl-(1->3)-1D-myo-inositol ⇌ myo-inositol + D-galactopyranose in the intracellular. 3-O-alpha-D-Galactosyl-1D-myo-inositol galactohydrolase (EC 3.2.1.22), encoded by melA [SBG_3739].
- H2O + lactose ⇌ D-galactopyranose + alpha-D-glucose in the intracellular. Lactose galactohydrolase (EC 3.2.1.108, 3.2.1.23), encoded by SBG_RS01680 [SBG_0324].
- H(+) + alpha-D-glucose 6-phosphate(2-) + ADP ⇌ ATP + alpha-D-glucose in the intracellular. ATP:alpha-D-glucose 6-phosphotransferase (EC 2.7.1.1, 2.7.1.2), encoded by glk [SBG_2211].
- H2O + alpha-D-glucose 6-phosphate(2-) ⇌ phosphate + alpha-D-glucose in the intracellular. alpha-D-Glucose 6-phosphate phosphohydrolase (EC 3.1.3.9), encoded by glk [SBG_2211].
- H2O + galactan ⇌ galactan + D-galactopyranose in the intracellular. Galactan galactohydrolase (EC 3.2.1.23), encoded by SBG_RS01680 [SBG_0324].
- melibiose + H2O ⇌ D-glucopyranose + D-galactopyranose in the intracellular. melibiose galactohydrolase (EC 3.2.1.20, 3.2.1.22), encoded by melA [SBG_3739].
- sucrose + H2O ⇌ beta-D-fructofuranose + D-glucopyranose in the intracellular. sucrose glucohydrolase (EC 3.2.1.10, 3.2.1.20, 3.2.1.26, 3.2.1.48), encoded by malZ [SBG_0357] or SBG_RS03800 [SBG_0724] or SBG_RS18445 [SBG_3536].
- 2 H(+) + D-tagatose 1,6-bisphosphate + UDP ⇌ UTP (3-) + D-tagatofuranose 6-phosphate(2-) in the intracellular. UTP:D-Tagatose 6-phosphate 1-phosphotransferase (EC 2.7.1.11), encoded by pfkB [SBG_1180] or pfkA [SBG_3574].
- H(+) + NADH(2-) + D-tagatofuranose 6-phosphate(2-) ⇌ galactitol 1-phosphate + NAD(+) in the intracellular. Galactitol-1-phosphate:NAD oxidoreductase (EC 1.1.1.-, 1.1.1.251), encoded by gatD [SBG_2892] or MetaCyc_GJAH_2911_MONOMER.
- 2 H(+) + galactitol 1-phosphate + Protein histidine ⇌ galactitol + Protein N(pi)-phospho-L-histidine in the intracellular. Protein-N(pai)-phosphohistidine:sugar N(pai)-phosphotransferase (EC 2.7.1.69), encoded by sgcB [SBG_1440] or sgcC [SBG_1441] or sgcA [SBG_1443] or gatA [SBG_2889] or gatB [SBG_2890] or SBG_RS14965 [SBG_2891].
- H(+) + D-tagatose 1,6-bisphosphate + ADP ⇌ ATP + D-tagatofuranose 6-phosphate(2-) in the intracellular. ATP:D-tagatose-6-phosphate 1-phosphotransferase (EC 2.7.1.11, 2.7.1.144, 2.7.1.145, 2.7.1.56), encoded by pfkB [SBG_1180] or pfkA [SBG_3574] or MetaCyc_GJAH_2907_MONOMER.
- 2 H(+) + D-tagatose 1,6-bisphosphate + CDP ⇌ CTP(3-) + D-tagatofuranose 6-phosphate(2-) in the intracellular. CTP:D-Tagatose 6-phosphate 1-phosphotransferase (EC 2.7.1.11), encoded by pfkB [SBG_1180] or pfkA [SBG_3574].
- 2 H(+) + D-tagatose 1,6-bisphosphate + IDP ⇌ ITP(3-) + D-tagatofuranose 6-phosphate(2-) in the intracellular. ITP:D-Tagatose 6-phosphate 1-phosphotransferase (EC 2.7.1.11), encoded by pfkB [SBG_1180] or pfkA [SBG_3574].
- D-tagatose 1,6-bisphosphate ⇌ D-glyceraldehyde 3-phosphate + glycerone phosphate in the intracellular. D-tagatose 1,6-bisphosphate D-glyceraldehyde-3-phosphate-lyase (glycerone-phosphate-forming) (EC 4.1.2.40), encoded by SBG_RS14945 [SBG_2887] or gatZ [SBG_2888] or MetaCyc_GJAH_2906_MONOMER.
- H2O + N-acetyl-D-galactosamine 6-phosphate ⇌ acetate + D-galactosamine 6-phosphate in the intracellular. N-acetyl-D-galactosamine 6-phosphate amidohydrolase (EC 3.5.1.25), encoded by MetaCyc_GJAH_584_MONOMER.